One subsystem of Path2Models BMID000000141734, a genome-scale metabolic model of Odoribacter splanchnicus (strain ATCC 29572 / DSM 20712 / JCM 15291 / NCTC 10825 / 1651/6): 1 reaction and 2 genes.
The model assigns no subsystems; reactions are grouped by the KEGG pathway of their KEGG reaction, so a group may be only a fragment of its pathway. Arrows are two-way because the pipeline did not curate directions.

- chorismate(2-) <=> isochorismate(2-) in the intracellular. chorismate hydroxymutase (EC 5.4.4.2, 5.4.99.6), encoded by Odosp_0381 or MetaCyc_GI68_384_MONOMER.

Genes: Odosp_0381, MetaCyc_GI68_384_MONOMER

Subsystem: Biosynthesis of siderophore group nonribosomal peptides